One subsystem of AGORA2 Escherichia coli O104 H4 str 11 02093, a genome-scale metabolic model of Escherichia coli O104 H4 str 11 02093, version 2.01: 9 reactions and 8 genes.

reaction | equation | compartment | EC | gene rule | PMID
(S)-3-Hydroxybutanoyl-coa[c] 3-epimerase | (S)-3-hydroxybutanoyl-CoA(4-) <-> (R)-3-hydroxybutanoyl-CoA(4-) | cytosol | 5.1.2.3 | (BAE58_RS06475 or BAE58_RS23955) or (BAE58_RS06475 or BAE58_RS23955) | -
Acetyl-CoA:acetoacetyl-CoA transferase, reversible | Acetoacetyl-CoA + Acetate <-> Acetoacetate + Acetyl-CoA | cytosol | 2.8.3.8 | BAE58_RS18835 and BAE58_RS18835 | -
(R)-3-Hydroxybutanoate:NAD+ oxidoreductase | (R)-3-hydroxybutyrate + NAD+ <-> Acetoacetate + H+ + NADH | cytosol | 1.1.1.30 | BAE58_RS25975 | -
Acetyl-CoA:butyrate-CoA transferase, reversible | Acetate + Butanoyl-CoA <-> Acetyl-CoA + Butyrate | cytosol | 2.8.3.8 | BAE58_RS18835 and BAE58_RS18835 | -
glutaryl-CoA dehydrogenase | FAD + glutaryl-CoA(5-) + H+ -> crotonoyl-CoA(4-) + CO2 + FADH2 | cytosol | 1.3.8.6 | - | -
acyl-CoA dehydrogenase (butanoyl-CoA) | crotonoyl-CoA(4-) + H+ + NADH <-> Butanoyl-CoA + NAD+ | cytosol | 1.3.8.1 | BAE58_RS12375 | -
malate decarboxylating oxidoreductase (decarboxylating) | D-Malate + NAD+ -> CO2 + NADH + Pyruvate | cytosol | 1.1.1.83 | BAE58_RS20655 and BAE58_RS20655 | -
succinate-semialdehyde dehydrogenase (NAD), reversible | H2O + NAD+ + Succinic semialdehyde <-> 2 H+ + NADH + Succinate | cytosol | 1.2.1.16, 1.2.1.24 | BAE58_RS17725 | -
succinate-semialdehyde dehydrogenase (NADP), reversible | H2O + NADP+ + Succinic semialdehyde <-> 2 H+ + NADPH + Succinate | cytosol | 1.2.1.16 | BAE58_RS25580 | -

Subsystem: Butanoate metabolism